One subsystem of P3_F11 (Mvgnu/glyclact), a genome-scale metabolic model of an organism or community that the file does not name: 6 reactions and 8 genes.
The model file names no subsystems; reactions are grouped by the subsystem or pathway that their identifiers have in BiGG, VMH, KEGG or MetaCyc, so a group may be only a fragment of its pathway.

reaction | equation | compartment | EC | gene rule | PMID
Glutaminase | L-Glutamine + H2O → L-Glutamate + Ammonium | periplasm | 1.4.1.13, 1.4.7.1, 3.5.1.2, 3.5.1.38, 4.3.3.6, 6.3.4.2, 6.3.5.2, 6.3.5.4, 6.3.5.5 | GDKLPKPP_02710 | -
Glutamine synthetase | ATP + L-Glutamate + Ammonium → ADP + L-Glutamine + H+ + Phosphate | cytosol | 6.3.1.2 | GDKLPKPP_00021 | -
Glutaminase | L-Glutamine + H2O → L-Glutamate + Ammonium | cytosol | 1.4.1.13, 1.4.7.1, 3.5.1.2, 3.5.1.38, 4.3.3.6, 6.3.4.2, 6.3.5.2, 6.3.5.4, 6.3.5.5 | GDKLPKPP_00342 or GDKLPKPP_02368 | -
Glutamate dehydrogenase  NAD | L-Glutamate + H2O + Nicotinamide adenine dinucleotide ⇌ 2-Oxoglutarate + H+ + Nicotinamide adenine dinucleotide - reduced + Ammonium | cytosol | 1.4.1.2, 1.4.1.3, 1.4.1.4 | GDKLPKPP_02171 | -
Glutamate dehydrogenase (NADP) | L-Glutamate + H2O + Nicotinamide adenine dinucleotide phosphate ⇌ 2-Oxoglutarate + H+ + Nicotinamide adenine dinucleotide phosphate - reduced + Ammonium | cytosol | 1.4.1.13, 1.4.1.3, 1.4.1.4 | GDKLPKPP_02544 | -
Glutamate synthase (NADPH) | 2-Oxoglutarate + L-Glutamine + H+ + Nicotinamide adenine dinucleotide phosphate - reduced → 2 L-Glutamate + Nicotinamide adenine dinucleotide phosphate | cytosol | 1.4.1.13 | GDKLPKPP_01948 and GDKLPKPP_01949 | -

Genes: GDKLPKPP_00021, GDKLPKPP_02171, GDKLPKPP_02544, GDKLPKPP_00342, GDKLPKPP_02368, GDKLPKPP_02710, GDKLPKPP_01948, GDKLPKPP_01949

Subsystem: Glutamate metabolism